One subsystem of AGORA2 Bacillus atrophaeus Detrick 2, a genome-scale metabolic model of Bacillus atrophaeus Detrick 2, version 2.01: 14 reactions and 30 genes.

1. Acetyl Coenzyme A C-Acetyltransferase, EC 2.3.1.9
   2 Acetyl-CoA ⇌ Acetoacetyl-CoA + CoA  (cytosol)
   Genes: BATRDET2_RS13830 or BATRDET2_RS11780 or (WP_003325490.1 or BATRDET2_RS11780 or AAHT65_RS02290)

2. anthranilate synthase, EC 4.1.3.27
   chorismate + L-glutamine → anthranilate + L-glutamate + H+ + Pyruvate  (cytosol)
   Genes: 720557.3.1039_2.peg or 720557.3.1992_1.peg

3. anthranilate phosphoribosyltransferase, EC 2.4.2.18
   anthranilate + 5-Phospho-alpha-D-ribose 1-diphosphate → Diphosphate + N-(5-Phospho-D-ribosyl)anthranilate  (cytosol)
   Genes: 720557.3.1993_5.peg or 720557.3.2529_5.peg

4. phosphoribosylanthranilate isomerase, EC 5.3.1.24
   N-(5-Phospho-D-ribosyl)anthranilate ⇌ 1-(2-Carboxyphenylamino)-1-deoxy-D-ribulose 5-phosphate  (cytosol)
   Genes: 720557.3.1995_6.peg

5. indole-3-glycerol-phosphate synthase, EC 4.1.1.48
   1-(2-Carboxyphenylamino)-1-deoxy-D-ribulose 5-phosphate + H+ → C-(3-Indolyl)-glycerol 3-phosphate + CO2 + H2O  (cytosol)
   Genes: 720557.3.1994_9.peg

6. tryptophan synthase (indoleglycerol phosphate), EC 4.2.1.20
   C-(3-Indolyl)-glycerol 3-phosphate + L-serine → Glyceraldehyde 3-phosphate + H2O + L-tryptophan  (cytosol)
   Genes: 720557.3.1996_11.peg or 720557.3.1997_10.peg

7. (1S,2R)-1-C-(indol-3-yl)glycerol 3-phosphate, EC 4.2.1.20
   C-(3-Indolyl)-glycerol 3-phosphate ⇌ Glyceraldehyde 3-phosphate + Indole  (cytosol)
   Genes: (BATRDET2_RS09325 and BATRDET2_RS09330) or BATRDET2_RS06725

8. tryptophan synthase (indole), EC 4.2.1.122, 4.2.1.20
   Indole + L-serine → H2O + L-tryptophan  (cytosol)
   Genes: (BATRDET2_RS09330 and BATRDET2_RS09325) or BATRDET2_RS06725

9. anthranilate synthase 2, EC 4.1.3.27
   chorismate + Ammonium → anthranilate + H2O + H+ + Pyruvate  (cytosol)
   Genes: (BATRDET2_RS04855 and BATRDET2_RS09305) or (WP_003325496.1 or BATRDET2_RS13855)

10. 5-(2-Formylethyl)-4,6-dihydroxypicolinate: NADP+ Oxidoreductase
   5-(beta-Formylethyl)-4,6-dihydroxypicolinate + H2O + NADP+ ⇌ 5-(beta-Carboxyethyl)-4,6-dihydroxypicolinate + 2 H+ + NADPH  (cytosol)
   Genes: WP_003328886.1 or BATRDET2_RS15450

11. 5-(2-Formylethyl)-4,6-dihydroxypicolinate: NAD+ Oxidoreductase
   5-(beta-Formylethyl)-4,6-dihydroxypicolinate + H2O + NAD+ ⇌ 5-(beta-Carboxyethyl)-4,6-dihydroxypicolinate + 2 H+ + NADH  (cytosol)
   Genes: WP_003328886.1 or BATRDET2_RS15450

12. 3-Hydroxy-L-glutamate 1-carboxy-lyase
   3-Hydroxy-L-glutamate + H+ ⇌ 4-Amino-3-hydroxybutanoate + CO2  (cytosol)
   Genes: WP_003326955.1 or BATRDET2_RS09390 or WP_013390580.1 or BATRDET2_RS11585

13. Catalase, EC 1.11.1.6
   2 3-hydroxyanthranilate + 4 O2 → Cinnavalininate + 2 Hydrogen peroxide + 4 H+ + 2 superoxide  (cytosol)
   Genes: WP_003326343.1 or BATRDET2_RS20120 or AAHT65_RS19515 or BATRDET2_RS08025

14. Picolinic Acid Decarboxylase, EC 4.1.1.45
   cis,cis-2-amino-3-(3-oxoprop-1-enyl)but-2-enedioate + H+ → 2-aminomuconate 6-semialdehyde(1-) + CO2  (cytosol)
   Genes: WP_003324953.1

Subsystem: Tryptophan metabolism